Transport, Inner Membrane in an organism or community that the file does not name
Subsystem of EhellemSwiss (maureencarey/paradigm), a genome-scale metabolic model of an organism or community that the file does not name. It holds 7 reactions and 1 gene.
The model file names no subsystems; reactions are grouped by the subsystem or pathway that their identifiers have in BiGG, VMH, KEGG or MetaCyc, so a group may be only a fragment of its pathway.

- ATP [cytosol] + H2O [cytosol] + Phosphatidylserine (ditetradecanoyl, n-C14:0) [cytosol] -> ADP [cytosol] + H+ [cytosol] + Phosphate [cytosol] + Phosphatidylserine (ditetradecanoyl, n-C14:0) [periplasm]. Phosphatidylserine transport via ABC system (n-C14:0, periplasm), encoded by KMI_111030-t26_1-p1. MetaNetX MNXR103219.
- ATP [cytosol] + H2O [cytosol] + Phosphatidylserine (dioctadecanoyl, n-C18:0) [cytosol] -> ADP [cytosol] + H+ [cytosol] + Phosphate [cytosol] + Phosphatidylserine (dioctadecanoyl, n-C18:0) [periplasm]. Phosphatidylserine transport via ABC system (n-C18:0, periplasm), encoded by KMI_111030-t26_1-p1. MetaNetX MNXR103223.
- ATP [cytosol] + H2O [cytosol] + Phosphatidylserine (ditetradec-7-enoyl, n-C14:1) [cytosol] -> ADP [cytosol] + H+ [cytosol] + Phosphate [cytosol] + Phosphatidylserine (ditetradec-7-enoyl, n-C14:1) [periplasm]. Phosphatidylserine transport via ABC system (n-C14:1, periplasm), encoded by KMI_111030-t26_1-p1. MetaNetX MNXR103220.
- ATP [cytosol] + H2O [cytosol] + Phosphatidylserine (dihexadec-9-enoyl, n-C16:1) [cytosol] -> ADP [cytosol] + H+ [cytosol] + Phosphate [cytosol] + Phosphatidylserine (dihexadec-9-enoyl, n-C16:1) [periplasm]. Phosphatidylserine transport via ABC system (n-C16:1, periplasm), encoded by KMI_111030-t26_1-p1. MetaNetX MNXR103222.
- ATP [cytosol] + H2O [cytosol] + Phosphatidylserine (didodecanoyl, n-C12:0) [cytosol] -> ADP [cytosol] + H+ [cytosol] + Phosphate [cytosol] + Phosphatidylserine (didodecanoyl, n-C12:0) [periplasm]. Phosphatidylserine transport via ABC system (n-C12:0, periplasm), encoded by KMI_111030-t26_1-p1. MetaNetX MNXR103218.
- ATP [cytosol] + H2O [cytosol] + Phosphatidylserine (dihexadecanoyl, n-C16:0) [cytosol] -> ADP [cytosol] + H+ [cytosol] + Phosphate [cytosol] + Phosphatidylserine (dihexadecanoyl, n-C16:0) [periplasm]. Phosphatidylserine transport via ABC system (n-C16:0, periplasm), encoded by KMI_111030-t26_1-p1. MetaNetX MNXR103221.
- ATP [cytosol] + H2O [cytosol] + Phosphatidylserine (dioctadec-11-enoyl, n-C18:1) [cytosol] -> ADP [cytosol] + H+ [cytosol] + Phosphate [cytosol] + Phosphatidylserine (dioctadec-11-enoyl, n-C18:1) [periplasm]. Phosphatidylserine transport via ABC system (n-C18:1, periplasm), encoded by KMI_111030-t26_1-p1. MetaNetX MNXR103224.